One subsystem of v4.1.2 (Halion1/dFBA-Y.lipo), a genome-scale metabolic model of Yarrowia lipolytica: 13 reactions and 7 genes.

- H2O + FMN => phosphate + riboflavin in the extracellular. acid phosphatase (secreted) (EC 3.1.3.2), encoded by YALI0C06930g. PMID 13405892. Reaction curated in iYali4.0
- AMP + ATP => 2 ADP in the cytoplasm. adenylate kinase (EC 2.7.4.3), encoded by YALI0B00704g. Reaction included due to bidirectional BLAST with S. cerevisiae gene, added by getModelFromHomology
- AMP + ATP => 2 ADP in the mitochondrion. adenylate kinase (EC 2.7.4.10), encoded by YALI0F26521g. Reaction included due to orthology and bidirectional BLAST with S. cerevisiae gene, added by getModelFromHomology
- AMP + GTP <=> ADP + GDP in the mitochondrion. adenylate kinase (GTP) (EC 2.7.4.10), encoded by YALI0F26521g. Reaction included due to orthology and bidirectional BLAST with S. cerevisiae gene, added by getModelFromHomology
- 7,8-dihydroneopterin 3'-triphosphate + 3 H2O => 7,8-dihydroneopterin + 2 H+ + 3 phosphate in the cytoplasm. alkaline phosphatase (dihydroneopterin) (EC 3.1.3.1, 3.1.3.54, 3.1.7.6), encoded by YALI0F16709g. Reaction included due to orthology and bidirectional BLAST with S. cerevisiae gene, added by getModelFromHomology
- 5-(2-hydroxyethyl)-4-methylthiazole + ATP => 4-methyl-5-(2-phosphonooxyethyl)thiazole + ADP + H+ in the cytoplasm. hydroxyethylthiazole kinase (EC 2.5.1.3, 2.7.1.50), encoded by YALI0C15554g. Reaction included due to orthology with S. cerevisiae gene, added by getModelFromHomology
- 4-amino-2-methyl-5-diphosphomethylpyrimidine + 4-methyl-5-(2-phosphonooxyethyl)thiazole + H+ => diphosphate + TMP in the cytoplasm. thiamine-phosphate diphosphorylase (EC 2.5.1.3, 2.7.1.50), encoded by YALI0C15554g. Reaction included due to orthology with S. cerevisiae gene, added by getModelFromHomology
- 4-amino-5-hydroxymethyl-2-methylpyrimidine + ATP => 4-amino-2-methyl-5-phosphomethylpyrimidine + ADP + H+ in the cytoplasm. hydroxymethylpyrimidine kinase (ATP) (EC 2.7.1.49, 2.7.4.7), encoded by YALI0E04224g. Reaction included due to orthology with S. cerevisiae gene, added by getModelFromHomology
- 4-amino-2-methyl-5-phosphomethylpyrimidine + ATP => 4-amino-2-methyl-5-diphosphomethylpyrimidine + ADP in the cytoplasm. phosphomethylpyrimidine kinase (EC 2.7.1.49, 2.7.4.7), encoded by YALI0E04224g. PMID 10383756. Reaction included due to orthology with S. cerevisiae gene, added by getModelFromHomology
- 2 H2O + TDP => H+ + 2 phosphate + thiamine in the extracellular. thiamin diphosphatase (EC 3.1.3.2), encoded by YALI0C06930g. Reaction curated in iYali4.0
- H2O + TMP => phosphate + thiamine in the extracellular. thiamin phosphatase (EC 3.1.3.2), encoded by YALI0C06930g. Reaction curated in iYali4.0
- ATP + thiamine => AMP + H+ + TDP in the cytoplasm. thiamine diphosphokinase (EC 2.7.6.2), encoded by YALI0E21351g. Reaction included due to orthology with S. cerevisiae gene, added by getModelFromHomology
- ATP + TDP => ADP + TTP in the cytoplasm. thiamine-diphosphate kinase (EC 2.7.6.2), encoded by YALI0E21351g. Reaction included due to orthology with S. cerevisiae gene, added by getModelFromHomology

Subsystem: Thiamine metabolism